reconC (resendislab/Modeling_Heterogeneity_Cancer_Metabolism_MICOM): Sphingolipid metabolism
Organism: Homo sapiens
6 reactions and 5 genes.

1. serine C-palmitoyltransferase (SERPT), EC 2.3.1.50
   H+ + L-serine + palmitoyl-CoA(4-) => CO2 + 3-dehydrosphinganinium(1+) + coenzyme A(4-)  (cytoplasm)
   Genes: SPTLC1 and SPTLC2 and SPTLC3

2. 3-Dehydrosphinganine reductase (3DSPHR), EC 1.1.1.102
   H+ + NADPH(4-) + 3-dehydrosphinganinium(1+) => NADP(3-) + sphinganine(1+)  (cytoplasm)
   Genes: KDSR

3. dihydrosphingosine N-acyltransferase (DSAT)
   sphinganine(1+) + fatty acyl-CoA => 5 H+ + coenzyme A(4-) + dihydroceramide  (cytoplasm)
   Note: CoA transfer not explicitly in rxn (accounted for in Rtotal rxn -> ARTF) NJ

4. RE2675 (RE2675C)
   dioxygen + H+ + NADH(2-) + dihydroceramide => 2 H2O + NAD(1-) + N-acylsphingosine  (cytoplasm)
   Evidence: PMID 10722759, 10880336, 11937514, 8449895

5. Sphingomyelin synthase (homo sapiens) (SMS)
   phosphatidylcholine + N-acylsphingosine + H+ => diglyceride + sphingomyelin d18:1(1+)  (cytoplasm)
   Genes: SGMS1
   Evidence: PMID 14685263

6. sphingomyelin deacylase (SPHMDAc)
   H2O + sphingomyelin d18:1(1+) => fatty acid anion + sphingosylphosphocholine acid + H+  (cytoplasm)
   Evidence: PMID 12069827
   Note: limited details on mechanism, localization, etc. See PMID: 12069827 NJ